Cardiolipin Biosynthesis CL(i-13:0/i-19:0/a-15:0/i-12:0) (SMP0059221, PW060160)

Organism: Homo sapiens
Category: Disease

Summary:
Cardiolipin (CL) is an important component of the inner mitochondrial membrane where it constitutes about 20% of the total lipid composition. It is essential for the optimal function of numerous enzymes that are involved in mitochondrial energy metabolism. (Wikipedia) Cardiolipin biosynthesis occurs mainly in the mitochondria, but there also exists an alternative synthesis route for CDP-diacylglycerol that takes place in the endoplasmic reticulum. This second route may supplement this pathway. All membrane-localized enzymes are coloured dark green in the image. First, dihydroxyacetone phosphate (or glycerone phosphate) from glycolysis is used by the cytosolic enzyme glycerol-3-phosphate dehydrogenase [NAD(+)] to synthesize sn-glycerol 3-phosphate. Second, the mitochondrial outer membrane enzyme glycerol-3-phosphate acyltransferase esterifies an acyl-group to the sn-1 position of sn-glycerol 3-phosphate to form 1-acyl-sn-glycerol 3-phosphate (lysophosphatidic acid or LPA). Third, the enzyme 1-acyl-sn-glycerol-3-phosphate acyltransferase converts LPA into phosphatidic acid (PA or 1,2-diacyl-sn-glycerol 3-phosphate) by esterifying an acyl-group to the sn-2 position of the glycerol backbone. PA is then transferred to the inner mitochondrial membrane to continue cardiolipin synthesis. Fourth, magnesium-dependent phosphatidate cytidylyltransferase catalyzes the conversion of PA into CDP-diacylglycerol. Fifth, CDP-diacylglycerol--glycerol-3-phosphate 3-phosphatidyltransferase synthesizes phosphatidylglycerophosphate (PGP). Sixth, phosphatidylglycerophosphatase and protein-tyrosine phosphatase dephosphorylates PGP to form phosphatidylglycerol (PG). Last, cardiolipin synthase catalyzes the synthesis of cardiolipin by transferring a phosphatidyl group from a second CDP-diacylglycerol to PG. It requires a divalent metal cation cofactor. Newly synthesized cardiolipins undergo remodeling, a process carried out by the enzyme tafazzin. A mutated tafazzin gene disrupts this post-synthetic remodeling and causes Barth syndrome (BTHS), an X-linked human disease (PMID: 16973164). BTHS patients seem to lack acyl specificity and consequently, many potential cardiolipin species can exist (PMID: 16226238).

Reactions:
1. NADH + Dihydroxyacetone phosphate + Hydrogen Ion => NAD + Glycerol 3-phosphate; catalyst: Glycerol-3-phosphate dehydrogenase [NAD(+)], cytoplasmic (GPD1)
2. Isotridecanoyl-CoA + Glycerol 3-phosphate => Coenzyme A + LPA(i-13:0/0:0); catalyst: Glycerol-3-phosphate acyltransferase 1, mitochondrial (GPAM)
3. LPA(i-13:0/0:0) + Isononadecanoyl-CoA => Coenzyme A + PA(i-13:0/i-19:0); catalyst: 1-acyl-sn-glycerol-3-phosphate acyltransferase epsilon (AGPAT5)
4. Cytidine triphosphate + PA(i-13:0/i-19:0) => CDP-DG(i-13:0/i-19:0) + Pyrophosphate; catalyst: Phosphatidate cytidylyltransferase 2 (CDS2); EC 2.7.7.41
5. CDP-DG(i-13:0/i-19:0) + Glycerol 3-phosphate => PGP(i-13:0/i-19:0) + Cytidine monophosphate; catalyst: CDP-diacylglycerol--glycerol-3-phosphate 3-phosphatidyltransferase, mitochondrial (PGS1); EC 2.7.8.5
6. PGP(i-13:0/i-19:0) + Water => PG(i-13:0/i-19:0) + Phosphate; catalyst: Phosphatidylglycerophosphatase and protein-tyrosine phosphatase 1 (PTPMT1)
7. CDP-DG(a-15:0/i-12:0) + PG(i-13:0/i-19:0) => CL(i-13:0/i-19:0/a-15:0/i-12:0) + Cytidine monophosphate; catalyst: Cardiolipin synthase (CRLS1)

Linked pathways:
Glycolysis via Dihydroxyacetone phosphate

Proteins:
Phosphatidate cytidylyltransferase 2 (CDS2, O95674); Cardiolipin synthase (CRLS1, Q9UJA2); CDP-diacylglycerol--glycerol-3-phosphate 3-phosphatidyltransferase, mitochondrial (PGS1, Q32NB8); Glycerol-3-phosphate acyltransferase 1, mitochondrial (GPAM, Q9HCL2); Glycerol-3-phosphate dehydrogenase [NAD(+)], cytoplasmic (GPD1, P21695); Phosphatidylglycerophosphatase and protein-tyrosine phosphatase 1 (PTPMT1, Q8WUK0); 1-acyl-sn-glycerol-3-phosphate acyltransferase epsilon (AGPAT5, Q9NUQ2)

Metabolites:
CDP-DG(a-15:0/i-12:0); CDP-DG(i-13:0/i-19:0); CL(i-13:0/i-19:0/a-15:0/i-12:0); Coenzyme A; Cytidine monophosphate; Cytidine triphosphate; Dihydroxyacetone phosphate; Glycerol 3-phosphate; Hydrogen Ion; Isononadecanoyl-CoA; Isotridecanoyl-CoA; LPA(i-13:0/0:0); NAD; NADH; PA(i-13:0/i-19:0); PG(i-13:0/i-19:0); PGP(i-13:0/i-19:0); Phosphate; Pyrophosphate; Water

References:
PMID 16678169, PMID 21173190, PMID 22409430, PMID 18238778, PMID 16460752, PMID 24549054, PMID 7772607, PMID 14702039, PMID 17974005